# Taurine and hypotaurine metabolism - Pseudoalteromonas sp. LC2018020214
KEGG pathway pslc00430
Organism: Pseudoalteromonas sp. LC2018020214 (Prokaryotes > Bacteria > other Gammaproteobacteria > Pseudoalteromonas)
Derived from the reference map by orthology, which does not show that the pathway is active here.
Class: Metabolism > Metabolism of other amino acids

Phosphate acetyltransferase-acetate kinase pathway, acetyl-CoA => acetate (module M00579, complete in this genome)
(1) Acetyl-CoA <=> Acetyl phosphate. Acetyl-CoA + Orthophosphate <=> CoA + Acetyl phosphate (R00230, EC 2.3.1.8). Catalysed by phosphate acetyltransferase: pta (JG479_06930).
(2) Acetyl phosphate <=> Acetate. ATP + Acetate <=> ADP + Acetyl phosphate (R00315, EC 2.7.2.1). Catalysed by acetate kinase: JG479_06935.

Further reactions
L-Glutamate => 2-Oxoglutarate. L-Glutamate + NAD+ + H2O <=> 2-Oxoglutarate + Ammonia + NADH + H+ (R00243, EC 1.4.1.2). Catalysed by glutamate dehydrogenase: JG479_08455.
Taurine => 5-L-Glutamyl-taurine. (5-L-Glutamyl)-peptide + Taurine <=> Peptide + 5-L-Glutamyl-taurine (R01687, EC 2.3.2.2). Catalysed by gamma-glutamyltranspeptidase / glutathione hydrolase: ggt (JG479_07950), ggt (JG479_11345).
L-Alanine <=> Pyruvate. L-Alanine + NAD+ + H2O <=> Pyruvate + Ammonia + NADH + H+ (R00396, EC 1.4.1.1). Catalysed by alanine dehydrogenase: ald (JG479_08725).

Modules complete in this genome
Phosphate acetyltransferase-acetate kinase pathway, acetyl-CoA => acetate (M00579)
